Ascorbate and aldarate metabolism in Escherichia coli KTE215
Subsystem of AGORA2 Escherichia coli KTE215, a genome-scale metabolic model of Escherichia coli KTE215, version 2.01. It holds 8 reactions and 13 genes.

- 2-Dehydro-3-deoxy-L-pentonate → 2,5-Dioxopentanoate + Water in the cytosol. 2-Dehydro-3-deoxy-L-arabinonate hydro-lyase (EC 4.2.1.43), encoded by A175_RS11940 or WP_000048190.1.
- L-ascorbate-6-phosphate + Water → 3-keto-L-gulonate-6-phosphate + proton in the cytosol. L-ascorbate 6-phosphate lactonase (EC 3.1.1.-), encoded by A175_RS00790.
- D-Galactarate → 5-Dehydro-4-deoxy-D-glucarate + Water in the cytosol. galactarate dehydratase (EC 4.2.1.42), encoded by A175_RS06215 or (WP_001226625.1 or WP_000699401.1 or A175_RS02985 or A175_RS12000).
- 5-Dehydro-4-deoxy-D-glucarate → 2-Hydroxy-3-oxopropanoate + Pyruvate in the cytosol. 5-dehydro-4-deoxyglucarate aldolase (EC 4.1.2.20), encoded by A175_RS06225.
- 2-Hydroxy-3-oxopropanoate + Pyruvate ⇌ 2-Dehydro-3-deoxy-D-glucarate in the cytosol. 2-dehydro-3-deoxyglucarate aldolase (EC 4.1.2.20), encoded by A175_RS06225.
- D-glucarate(2-) → 5-Dehydro-4-deoxy-D-glucarate + Water in the cytosol. glucarate dehydratase (EC 4.2.1.40), encoded by WP_000098250.1 or A175_RS08515 or WP_000211790.1.
- D-glucarate(2-) → 2-Dehydro-3-deoxy-D-glucarate + Water in the cytosol. D-glucarate hydro-lyase (EC 4.2.1.40), encoded by A175_RS08515 or WP_000098250.1 or WP_000211790.1.
- L-gulono-1,4-lactone + Water ⇌ L-gulonate + proton in the cytosol. L-Gulono-1,4-lactone lactonohydrolase, encoded by WP_000635528.1.